Transport, Outer Membrane in Burkholderia gladioli
Subsystem of Burkholderia.gladioli_17_model (LanCong07/maize), a genome-scale metabolic model of Burkholderia gladioli. It holds 22 reactions and 1 gene.
The model file names no subsystems; reactions are grouped by the subsystem or pathway that their identifiers have in BiGG, VMH, KEGG or MetaCyc, so a group may be only a fragment of its pathway.

reaction | equation | compartment | EC | gene rule | PMID
Chloramphenicol transport via TolC system | Chloramphenicol [periplasm] + H+ [periplasm] → Chloramphenicol [extracellular space] + H+ [cytosol] | several | - | bin2_SPAdes_re_assembly_contigs_fa_7 | -
Doxorubicin transport via TolC system | Doxorubicin [periplasm] + H+ [periplasm] → Doxorubicin [extracellular space] + H+ [cytosol] | several | - | bin2_SPAdes_re_assembly_contigs_fa_7 | -
Fusidic acid transport via TolC system | Fusidic acid [periplasm] + H+ [periplasm] → Fusidic acid [extracellular space] + H+ [cytosol] | several | - | bin2_SPAdes_re_assembly_contigs_fa_7 | -
Tetracycline transport via TolC system | H+ [periplasm] + Tetracycline [periplasm] → H+ [cytosol] + Tetracycline [extracellular space] | several | - | bin2_SPAdes_re_assembly_contigs_fa_7 | -
Novobiocin transport via diffusion (extracellular to periplasm) | Novobiocin [extracellular space] ⇌ Novobiocin [periplasm] | several | - | none (spontaneous) | -
Novobiocin transport via TolC system | H+ [periplasm] + Novobiocin [periplasm] → H+ [cytosol] + Novobiocin [extracellular space] | several | - | bin2_SPAdes_re_assembly_contigs_fa_7 | -
Boundary reactions, extracellular space, both ways: 6-Hydroxynicotinate; Ampicillin; Trans-Cinnamate; Creatine cytosol; M-Xylene; P-methyltoluene; Toluene; Vanillin.
Boundary reactions, periplasm, both ways: Indole 3 acetate; 3 Hydroxy 4Z decenic acid; (R)-3-Hydroxybutanoate; 3 Hydroxyphenylbutanoic acid.
Boundary reactions, extracellular space, leaves the system: Myo-Inositol hexakisphosphate; 10 Phenyldecanoic acid; 9 Phenylnonanoic acid; 2 4 6 Trinitrotoluene.